Starch and sucrose metabolism in an organism or community that the file does not name
Subsystem of Model Exported from COBRA Toolbox (emilpaulitz/PCM), a genome-scale metabolic model of an organism or community that the file does not name. It holds 51 reactions and 24 genes.

1. trehalose-6-phosphate phosphohydrolase, EC 3.1.3.12
   H2O, water + alpha,alpha'-Trehalose 6-phosphate + 0.447825 prot_standard => Orthophosphate + 2 H+, proton + alpha,alpha-Trehalose  (chloroplast)
   Note: Imported from aragem model, gpr from Uniprot

2. G1P adenylyltransferase, EC 2.7.7.27
   Adenosine 5-triphosphate + H+, proton + Glucose 1-phosphate + 0.208805 prot_G00374 + 0.227572 prot_G00564 => Diphosphate, Pyrophosphate + ADP-Glucose  (chloroplast)
   Genes: ATBay_0_1G14530 and ATBay_0_2G21540

3. UDPG pyrophosphorylase (reversible), EC 2.7.7.9
   Diphosphate, Pyrophosphate + UDP-Glucose + 0.0364934 prot_G00934 => Uridine triphosphate + H+, proton + Glucose 1-phosphate  (chloroplast)
   Genes: ATBay_0_3G51810

4. UDPG pyrophosphorylase, EC 2.7.7.9
   Uridine triphosphate + H+, proton + Glucose 1-phosphate + 0.0364934 prot_G00934 => Diphosphate, Pyrophosphate + UDP-Glucose  (chloroplast)
   Genes: ATBay_0_3G51810

5. UDP-glucose:glycogen 4-alpha-D-glucosyltransferase, EC 2.4.1.242
   UDP-Glucose + 1.20881 prot_G00145 + Starch, X+1 glucose units => Uridine diphosphate + H+, proton + Starch, X+2 glucose units  (chloroplast)
   Genes: ATBay_0_1G39540

6. UDP-glucose:D-fructose 2-alpha-D-glucosyltransferase (reversible), EC 2.4.1.13
   Uridine diphosphate + H+, proton + Sucrose + 0.647426 prot_Q00917 => UDP-Glucose + D-Fructose  (chloroplast)
   Genes: At5g49190
   Note: Evidence and GPR from Uniprot or BRENDA

7. UDP-glucose:glycogen 4-alpha-D-glucosyltransferase, EC 2.4.1.242
   UDP-Glucose + 1.20881 prot_G00145 + Starch, X+2 glucose units => Uridine diphosphate + H+, proton + Starch, X+3 glucose units  (chloroplast)
   Genes: ATBay_0_1G39540

8. G1P adenylyltransferase, EC 2.7.7.27
   Adenosine 5-triphosphate + H+, proton + Glucose 1-phosphate + 0.208805 prot_G00374 + 0.225177 prot_G01226 => Diphosphate, Pyrophosphate + ADP-Glucose  (chloroplast)
   Genes: ATBay_0_1G14530 and ATBay_0_5G26780

9. ADP-glucose glucose-1-phosphohydrolase, EC 3.6.1.21
   H2O, water + ADP-Glucose + 1.50063 prot_Q9SZ63 => Adenosine 5-monophosphate + 2 H+, proton + Glucose 1-phosphate  (chloroplast)
   Genes: At4g11980
   Note: Imported from aragem model, gpr from Uniprot

10. G1P adenylyltransferase, EC 2.7.7.27
   Adenosine 5-triphosphate + H+, proton + Glucose 1-phosphate + 0.227572 prot_G00564 + 0.220574 prot_G01498 => Diphosphate, Pyrophosphate + ADP-Glucose  (chloroplast)
   Genes: ATBay_0_2G21540 and ATBay_0_5G47230

11. starch synthase, EC 2.4.1.21
   H2O, water + ADP-Glucose + 0.0611186 prot_G00833 => Adenosine 5-diphosphate + H+, proton + Starch, X+1 glucose units  (chloroplast)
   Genes: ATBay_0_3G10200

12. G1P adenylyltransferase, EC 2.7.7.27
   Adenosine 5-triphosphate + H+, proton + Glucose 1-phosphate + 0.225177 prot_G01226 + 0.220574 prot_G01498 => Diphosphate, Pyrophosphate + ADP-Glucose  (chloroplast)
   Genes: ATBay_0_5G26780 and ATBay_0_5G47230

13. starch synthase, EC 2.4.1.21
   H2O, water + ADP-Glucose + 0.08253 prot_G01091 => Adenosine 5-diphosphate + H+, proton + Starch, X+1 glucose units  (chloroplast)
   Genes: ATBay_0_4G25440

14. G1P adenylyltransferase, EC 2.7.7.27
   Adenosine 5-triphosphate + H+, proton + Glucose 1-phosphate + 0.208805 prot_G00374 + 0.268301 prot_P55230 => Diphosphate, Pyrophosphate + ADP-Glucose  (chloroplast)
   Genes: ATBay_0_1G14530 and At1g27680

15. starch synthase, EC 2.4.1.21
   H2O, water + ADP-Glucose + 0.0502819 prot_G01359 => Adenosine 5-diphosphate + H+, proton + Starch, X+1 glucose units  (chloroplast)
   Genes: ATBay_0_5G30990

16. G1P adenylyltransferase, EC 2.7.7.27
   Adenosine 5-triphosphate + H+, proton + Glucose 1-phosphate + 0.220574 prot_G01498 + 0.268301 prot_P55230 => Diphosphate, Pyrophosphate + ADP-Glucose  (chloroplast)
   Genes: ATBay_0_5G47230 and At1g27680

17. starch synthase, EC 2.4.1.21
   ADP-Glucose + 0.0611186 prot_G00833 + Starch, X+1 glucose units => Adenosine 5-diphosphate + H+, proton + Starch, X+2 glucose units  (chloroplast)
   Genes: ATBay_0_3G10200

18. ATP:D-fructose 6-phosphotransferase, EC 2.7.1.1, 2.7.1.4
   Adenosine 5-triphosphate + H+, proton + D-Fructose + 0.00129479 prot_Q9C524 => Adenosine 5-diphosphate + D-Fructose 6-phosphate  (chloroplast)
   Genes: At1g66430

19. UDP-glucose:D-fructose-6-phosphate 2-alpha-D-glucosyltransferase, EC 2.4.1.14
   UDP-Glucose + D-Fructose 6-phosphate + 0.447825 prot_standard => Uridine diphosphate + H+, proton + Sucrose 6'-phosphate  (chloroplast)
   Note: Evidence and GPR from Uniprot or BRENDA

20. alpha-D-glucose 1,6-phosphomutase, EC 5.4.2.2
   2 H+, proton + Glucose 1-phosphate + 0.116693 prot_G01431 => D-Glucose 6-phosphate  (chloroplast)
   Genes: ATBay_0_5G50540

21. D-glucose-6-phosphate aldose-ketose-isomerase, EC 5.3.1.9
   D-Glucose 6-phosphate + 0.00562206 prot_G01142 => D-Fructose 6-phosphate  (chloroplast)
   Genes: ATBay_0_4G31590

22. D-glucose-6-phosphate aldose-ketose-isomerase (reversible), EC 5.3.1.9
   D-Fructose 6-phosphate + 0.0239154 prot_G01142 => D-Glucose 6-phosphate  (chloroplast)
   Genes: ATBay_0_4G31590

23. alpha-D-glucose 1,6-phosphomutase (reversible), EC 5.4.2.2
   D-Glucose 6-phosphate + 0.0395819 prot_G01431 => 2 H+, proton + Glucose 1-phosphate  (chloroplast)
   Genes: ATBay_0_5G50540

24. Phosphoglucomutase (reversible), EC 5.4.2.2
   Glucose 1-phosphate + 0.116693 prot_G01431 => beta-D-glucose 6-phosphate  (chloroplast)
   Genes: ATBay_0_5G50540

25. Phosphoglucomutase, EC 5.4.2.2
   beta-D-glucose 6-phosphate + 0.0395819 prot_G01431 => Glucose 1-phosphate  (chloroplast)
   Genes: ATBay_0_5G50540

26. 1,4-alpha-D-Glucan:orthophosphate alpha-D-glucosyltransferase (reversible), EC 3.2.1.1, 2.4.1.1
   Glucose 1-phosphate + 0.177687 prot_G00226 + Starch, X+2 glucose units => Orthophosphate + Starch, X+3 glucose units  (chloroplast)
   Genes: ATBay_0_1G62710

27. disproportionating enzyme, EC 2.4.1.25
   0.0258041 prot_G01555 + 2 Starch, X+3 glucose units => Glucose + Starch, X+5 glucose units  (chloroplast)
   Genes: ATBay_0_5G63420

28. amylase, EC 3.2.1.1, 3.2.1.2
   H2O, water + 0.0181851 prot_G00226 + 0.0115803 prot_G00836 + Starch, X+5 glucose units => Maltose + Starch, X+3 glucose units  (chloroplast)
   Genes: ATBay_0_1G62710 and ATBay_0_3G33190

29. disproportionating enzyme, EC 2.4.1.25
   Maltose + 11.5126 prot_G01555 + Starch, X+1 glucose units => Glucose + Starch, X+2 glucose units  (chloroplast)
   Genes: ATBay_0_5G63420

30. disproportionating enzyme, EC 2.4.1.25
   Maltose + 11.5126 prot_G01555 + Starch, X+2 glucose units => Glucose + Starch, X+3 glucose units  (chloroplast)
   Genes: ATBay_0_5G63420

31. 1,4-alpha-D-Glucan:orthophosphate alpha-D-glucosyltransferase, EC 3.2.1.1, 2.4.1.1
   Orthophosphate + 0.272883 prot_G00226 + Starch, X+3 glucose units => Glucose 1-phosphate + Starch, X+2 glucose units  (chloroplast)
   Genes: ATBay_0_1G62710

32. (starch) phosphorylase, EC 3.2.1.1, 2.4.1.1
   Orthophosphate + 0.272883 prot_G00226 + 0.309883 prot_Q9SD76 + Starch, X+2 glucose units => Glucose 1-phosphate + Starch, X+1 glucose units  (chloroplast)
   Genes: ATBay_0_1G62710 and At3g46970

33. starch synthase, EC 2.4.1.21
   ADP-Glucose + 0.08253 prot_G01091 + Starch, X+1 glucose units => Adenosine 5-diphosphate + H+, proton + Starch, X+2 glucose units  (chloroplast)
   Genes: ATBay_0_4G25440

34. starch synthase, EC 2.4.1.21
   ADP-Glucose + 0.0611186 prot_G00833 + Starch, X+2 glucose units => Adenosine 5-diphosphate + H+, proton + Starch, X+3 glucose units  (chloroplast)
   Genes: ATBay_0_3G10200

35. amylase, EC 3.2.1.1, 3.2.1.2
   H2O, water + 0.0181851 prot_G00226 + 0.0115803 prot_G00836 + Starch, X+3 glucose units => Maltose + Starch, X+1 glucose units  (chloroplast)
   Genes: ATBay_0_1G62710 and ATBay_0_3G33190

36. starch synthase, EC 2.4.1.21
   ADP-Glucose + 0.0502819 prot_G01359 + Starch, X+1 glucose units => Adenosine 5-diphosphate + H+, proton + Starch, X+2 glucose units  (chloroplast)
   Genes: ATBay_0_5G30990

37. starch synthase, EC 2.4.1.21
   ADP-Glucose + 0.08253 prot_G01091 + Starch, X+2 glucose units => Adenosine 5-diphosphate + H+, proton + Starch, X+3 glucose units  (chloroplast)
   Genes: ATBay_0_4G25440

38. amylase, EC 3.2.1.1, 3.2.1.2
   H2O, water + 0.0181851 prot_G00226 + 0.0111997 prot_G01039 + Starch, X+3 glucose units => Maltose + Starch, X+1 glucose units  (chloroplast)
   Genes: ATBay_0_1G62710 and ATBay_0_4G10590

39. amylase, EC 3.2.1.1, 3.2.1.2
   H2O, water + 0.0181851 prot_G00226 + 0.0144462 prot_Q8L762 + Starch, X+3 glucose units => Maltose + Starch, X+1 glucose units  (chloroplast)
   Genes: ATBay_0_1G62710 and At2g32290

40. amylase, EC 3.2.1.1, 3.2.1.2
   H2O, water + 0.0181851 prot_G00226 + 0.0121664 prot_P25853 + Starch, X+3 glucose units => Maltose + Starch, X+1 glucose units  (chloroplast)
   Genes: ATBay_0_1G62710 and At4g15210

41. amylase, EC 3.2.1.1, 3.2.1.2
   H2O, water + 0.0181851 prot_G00226 + 0.0133145 prot_O23553 + Starch, X+3 glucose units => Maltose + Starch, X+1 glucose units  (chloroplast)
   Genes: ATBay_0_1G62710 and At4g17090

42. amylase, EC 3.2.1.1, 3.2.1.2
   H2O, water + 0.0181851 prot_G00226 + 0.0126478 prot_Q8VYW2 + Starch, X+3 glucose units => Maltose + Starch, X+1 glucose units  (chloroplast)
   Genes: ATBay_0_1G62710 and At5g18670

43. starch synthase, EC 2.4.1.21
   ADP-Glucose + 0.0502819 prot_G01359 + Starch, X+2 glucose units => Adenosine 5-diphosphate + H+, proton + Starch, X+3 glucose units  (chloroplast)
   Genes: ATBay_0_5G30990

44. amylase, EC 3.2.1.1, 3.2.1.2
   H2O, water + 0.0181851 prot_G00226 + 0.0111997 prot_G01039 + Starch, X+5 glucose units => Maltose + Starch, X+3 glucose units  (chloroplast)
   Genes: ATBay_0_1G62710 and ATBay_0_4G10590

45. amylase, EC 3.2.1.1, 3.2.1.2
   H2O, water + 0.0181851 prot_G00226 + 0.0144462 prot_Q8L762 + Starch, X+5 glucose units => Maltose + Starch, X+3 glucose units  (chloroplast)
   Genes: ATBay_0_1G62710 and At2g32290

46. amylase, EC 3.2.1.1, 3.2.1.2
   H2O, water + 0.0181851 prot_G00226 + 0.0121664 prot_P25853 + Starch, X+5 glucose units => Maltose + Starch, X+3 glucose units  (chloroplast)
   Genes: ATBay_0_1G62710 and At4g15210

47. amylase, EC 3.2.1.1, 3.2.1.2
   H2O, water + 0.0181851 prot_G00226 + 0.0133145 prot_O23553 + Starch, X+5 glucose units => Maltose + Starch, X+3 glucose units  (chloroplast)
   Genes: ATBay_0_1G62710 and At4g17090

48. amylase, EC 3.2.1.1, 3.2.1.2
   H2O, water + 0.0181851 prot_G00226 + 0.0126478 prot_Q8VYW2 + Starch, X+5 glucose units => Maltose + Starch, X+3 glucose units  (chloroplast)
   Genes: ATBay_0_1G62710 and At5g18670

49. sucrose-6F-phosphate phosphohydrolase, EC 3.1.3.24
   H2O, water + Sucrose 6'-phosphate + 0.447825 prot_standard => Orthophosphate + 2 H+, proton + Sucrose  (chloroplast)
   Note: Evidence and GPR from Uniprot or BRENDA

50. sucrose glucohydrolase, EC 3.2.1.10, 3.2.1.20, 3.2.1.26, 3.2.1.48
   H2O, water + Sucrose + 0.447825 prot_standard => Glucose + D-Fructose  (chloroplast)
   Note: Evidence and GPR from Uniprot or BRENDA

51. UDP-glucose:D-fructose 2-alpha-D-glucosyltransferase, EC 2.4.1.13
   UDP-Glucose + D-Fructose + 0.647426 prot_Q00917 => Uridine diphosphate + H+, proton + Sucrose  (chloroplast)
   Genes: At5g49190
   Note: Evidence and GPR from Uniprot or BRENDA